De Novo Triacylglycerol Biosynthesis TG(20:0/20:1(11Z)/22:2(13Z,16Z)) (SMP0076208, PW077224)

Organism: Bos taurus
Category: Metabolic

Description
A triglyceride (TG, triacylglycerol, TAG, or triacylglyceride) is an ester derived from glycerol and three fatty acids. Triglycerides are the main constituents of body fat in humans and other animals, as well as vegetable fat. They are also present in the blood to enable the bidirectional transference of adipose fat and blood glucose from the liver, and are a major component of human skin oils (Wikipedia). De novo biosynthesis of triglycerides is also known as the phosphatidic acid pathway, and it is mainly associated with the liver and adipose tissue. All membrane-localized enzymes are coloured dark green in the image. First, dihydroxyacetone phosphate (or glycerone phosphate) from glycolysis is used by the cytosolic enzyme glycerol-3-phosphate dehydrogenase [NAD(+)] to synthesize sn-glycerol 3-phosphate. Second, the mitochondrial outer membrane enzyme glycerol-3-phosphate acyltransferase esterifies an acyl-group to the sn-1 position of sn-glycerol 3-phosphate to form 1-acyl-sn-glycerol 3-phosphate (lysophosphatidic acid or LPA). The next three steps are localized to the endoplasmic reticulum membrane. The enzyme 1-acyl-sn-glycerol-3-phosphate acyltransferase converts LPA into phosphatidic acid (1,2-diacyl-sn-glycerol 3-phosphate) by esterifying an acyl-group to the sn-2 position of the glycerol backbone. Next, magnesium-dependent phosphatidate phosphatase catalyzes the conversion of phosphatidic acid into diacylglycerol. Last, the enzyme diacylglycerol O-acyltransferase synthesizes triacylglycerol from diacylglycerol and a fatty acyl-CoA.

Reactions
1. NADH + Dihydroxyacetone phosphate + Hydrogen Ion => NAD + Glycerol 3-phosphate; catalysed by Glycerol-3-phosphate dehydrogenase [NAD(+)], cytoplasmic (GPD1)
2. Eicosanoyl-CoA + Glycerol 3-phosphate => Coenzyme A + LPA(20:0/0:0); catalysed by Dihydroxyacetone phosphate acyltransferase (GNPAT)
3. Transport: LPA(20:0/0:0) [Mitochondrial Outer Membrane] => LPA(20:0/0:0) [Endoplasmic Reticulum Membrane]
4. LPA(20:0/0:0) + Gondoyl-CoA => Coenzyme A + PA(20:0/20:1(11Z)); catalysed by 1-acyl-sn-glycerol-3-phosphate acyltransferase alpha (AGPAT1)
5. PA(20:0/20:1(11Z)) + Water => DG(20:0/20:1(11Z)/0:0) + Phosphate; catalysed by Lipin 1 (LPIN1)
6. DG(20:0/20:1(11Z)/0:0) + Docosadienoyl-CoA => Coenzyme A + TG(20:0/20:1(11Z)/22:2(13Z,16Z)); catalysed by Diacylglycerol O-acyltransferase 1 (DGAT1)

Linked pathways
Glycolysis via Dihydroxyacetone phosphate

Proteins
Glycerol-3-phosphate dehydrogenase [NAD(+)], cytoplasmic (GPD1, Q5EA88); Dihydroxyacetone phosphate acyltransferase (GNPAT, A4IF87); Lipin 1 (LPIN1, E1BPE8); Diacylglycerol O-acyltransferase 1 (DGAT1, Q8MK44); 1-acyl-sn-glycerol-3-phosphate acyltransferase alpha (AGPAT1, Q95JH2)

Metabolites
Coenzyme A; DG(20:0/20:1(11Z)/0:0); Dihydroxyacetone phosphate; Docosadienoyl-CoA; Eicosanoyl-CoA; Glycerol 3-phosphate; Gondoyl-CoA; Hydrogen Ion; LPA(20:0/0:0); NAD; NADH; PA(20:0/20:1(11Z)); Phosphate; TG(20:0/20:1(11Z)/22:2(13Z,16Z)); Water